One subsystem of Burkholderia.gladioli_10_model (LanCong07/maize), a genome-scale metabolic model of Burkholderia gladioli: 29 reactions and 2 genes.
The model file names no subsystems; reactions are grouped by the subsystem or pathway that their identifiers have in BiGG, VMH, KEGG or MetaCyc, so a group may be only a fragment of its pathway.

1. N acetyl D mannosamine proton symport
   N-Acetyl-D-mannosamine [extracellular space] + H+ [extracellular space] => N-Acetyl-D-mannosamine [cytosol] + H+ [cytosol]

2. Acetate reversible transport via proton symport
   Acetate [cytosol] + H+ [extracellular space] => Acetate [extracellular space] + H+ [cytosol]

3. AMP transport inout via proton symport
   AMP [extracellular space] + H+ [extracellular space] => AMP [cytosol] + H+ [cytosol]

4. L arginine phosphate transport inout via proton symport
   L Arginine phosphate [extracellular space] + H+ [extracellular space] <=> L Arginine phosphate [cytosol] + H+ [cytosol]

5. Cobalt transport via ABC system
   ATP [cytosol] + Co2+ [extracellular space] + H2O [cytosol] => ADP [cytosol] + Co2+ [cytosol] + H+ [cytosol] + Phosphate [cytosol]

6. Copper transport via ABC system, EC 3.6.3.4
   ATP [cytosol] + Copper [extracellular space] + H2O [cytosol] => ADP [cytosol] + Copper [cytosol] + H+ [cytosol] + Phosphate [cytosol]

7. DTMP transport inout via proton symport
   DTMP [extracellular space] + H+ [extracellular space] => DTMP [cytosol] + H+ [cytosol]

8. Fructose 6 phosphate transport via phosphate antiport
   D-Fructose 6-phosphate [extracellular space] + 2 Phosphate [cytosol] => D-Fructose 6-phosphate [cytosol] + 2 Phosphate [extracellular space]

9. Folate transport via proton simport
   Folate [extracellular space] + H+ [extracellular space] => Folate [cytosol] + H+ [cytosol]

10. Galactarate transport in via proton symport
   D Galactarate [extracellular space] + H+ [extracellular space] => D Galactarate [cytosol] + H+ [cytosol]

11. Tripeptide transport
   ATP [cytosol] + Glycine-glycine-glutamine tripeptide [extracellular space] + H2O [cytosol] => ADP [cytosol] + Glycine-glycine-glutamine tripeptide [cytosol] + H+ [cytosol] + Phosphate [cytosol]

12. GMP transport inout via proton symport
   GMP [extracellular space] + H+ [extracellular space] => GMP [cytosol] + H+ [cytosol]

13. L histidine reversible transport via proton symport
   H+ [extracellular space] + L-Histidine [extracellular space] => H+ [cytosol] + L-Histidine [cytosol]

14. L isoleucine reversible transport via proton symport
   H+ [extracellular space] + L-Isoleucine [extracellular space] => H+ [cytosol] + L-Isoleucine [cytosol]

15. L leucine reversible transport via proton symport
   H+ [extracellular space] + L-Leucine [extracellular space] => H+ [cytosol] + L-Leucine [cytosol]

16. Nitrate transport in via nitrite antiport
   Nitrite [cytosol] + Nitrate [extracellular space] => Nitrite [extracellular space] + Nitrate [cytosol]

17. L serine reversible transport via proton symport
   H+ [extracellular space] + L-Serine [extracellular space] => H+ [cytosol] + L-Serine [cytosol]

18. L threonine reversible transport via proton symport
   H+ [extracellular space] + L-Threonine [extracellular space] => H+ [cytosol] + L-Threonine [cytosol]

19. UMP transport in via proton symport
   H+ [extracellular space] + UMP [extracellular space] => H+ [cytosol] + UMP [cytosol]

20. L valine reversible transport via proton symport
   H+ [extracellular space] + L-Valine [extracellular space] => H+ [cytosol] + L-Valine [cytosol]

21. Xanthine transport in via proton symport
   H+ [extracellular space] + Xanthine [extracellular space] => H+ [cytosol] + Xanthine [cytosol]
   Genes: bin1_SPAdes_re_assembly_contigs_fa_47

22. Zinc transport via ABC system, EC 3.6.3.5
   ATP [cytosol] + H2O [cytosol] + Zinc [extracellular space] => ADP [cytosol] + H+ [cytosol] + Phosphate [cytosol] + Zinc [cytosol]

23. Manganese transport via ABC system, EC 3.6.3.35
   ATP [cytosol] + H2O [cytosol] + Manganese [extracellular space] => ADP [cytosol] + H+ [cytosol] + Manganese [cytosol] + Phosphate [cytosol]
   Genes: bin1_SPAdes_re_assembly_contigs_fa_39

24. T0034b, EC 3.6.3.35
   ATP [cytosol] + H2O [cytosol] + Manganese [cytosol] => ADP [cytosol] + H+ [cytosol] + Manganese [extracellular space] + Phosphate [cytosol]

Boundary reactions, extracellular space, both ways: Coenzyme A; Chloride; D-Fructose 6-phosphate; Iron (Fe3+).

Boundary reactions, cytosol, both ways: Indole 3 acetaldehyde.

Subsystem: Transport